856.21 (emmamglass/Bacterial_Pathogens_GENRE_Database): Pentose and glucuronate interconversions
Organism: Fusobacterium varium
8 reactions and 10 genes.
The model file names no subsystems; reactions are grouped by the subsystem or pathway that their identifiers have in BiGG, VMH, KEGG or MetaCyc, so a group may be only a fragment of its pathway.
The model names genes by KEGG entries, such as ful:C4N20_05185. These are probably homologs, not this organism's own genes.

- D-Altronate -> 2-keto-3-deoxygluconate + H2O in the cytosol. D-Altronate Hydro-Lyase (2-Dehydro-3-Deoxy-D-Gluconate-Forming) (EC 4.2.1.7), encoded by ful:C4N20_05185 or fva:FV113G1_02210.
- NAD + 2-keto-3-deoxygluconate <-> 2,5-Diketo-3-deoxy-D-gluconate + NADH + H+ in the cytosol. 2-Dehydro-3-deoxy-D-gluconate:NAD+ 5-oxidoreductase (EC 1.1.1.125, 1.1.1.127), encoded by fva:FV113G1_28540.
- 5-Dehydro-4-deoxy-D-glucuronate <-> 2,5-Diketo-3-deoxy-D-gluconate in the cytosol. 5-Dehydro-4-deoxy-D-glucuronate ketol-isomerase (EC 5.3.1.17), encoded by fva:FV113G1_28550.
- L-ribulose-5-phosphate <-> L-Xylulose 5-phosphate in the cytosol. Ribulose Phosphate 3 Epimerase (EC 5.-.-.-, 5.1.3.1, 5.1.3.22), encoded by sia:M1425_2327 or anr:Ana3638_06840.
- UTP + Glucose-1-phosphate <-> PPi + UDP-glucose in the cytosol. GALU (EC 2.7.7.9), encoded by fva:FV113G1_24450.
- 2-Dehydro-3-deoxy-D-xylonate <-> Glycolaldehyde + Pyruvate in the cytosol. 2-Dehydro-3-Deoxy-D-Pentonate Glycolaldehyde-Lyase (Pyruvate-Forming) (EC 4.1.2.28), encoded by lrs:PX52LOC_00995.
- L-Lyxulose + ATP <-> L-Xylulose 1-phosphate + ADP + H+ in the cytosol. Atp:L-Xylulose 1-Phosphotransferase (EC 2.7.1.5), encoded by lua:D4A81_01685.
- NAD + D-Altronate <-> D-Tagaturonate + NADH + H+ in the cytosol. D-Altronate:NAD+ 3-oxidoreductase (EC 1.1.1.58), encoded by sbu:SpiBuddy_3010.